Lactobacillus fermentum NB-22 (Tjmoutinho/Lactobacillus): Cysteine and methionine metabolism
Organism: Limosilactobacillus fermentum
15 reactions and 16 genes.
The model file names no subsystems; reactions are grouped by the subsystem or pathway that their identifiers have in BiGG, VMH, KEGG or MetaCyc, so a group may be only a fragment of its pathway.

- H2O + 5-Methylthioadenosine ⇌ Adenine + 5-Methylthio-D-ribose in the cytosol. Methylthioadenosine methylthioribohydrolase (EC 3.2.2.16, 3.2.2.9), encoded by 1408443_._3_._peg_._1477 and 1408443_._3_._peg_._1477.
- H2O + S-Adenosyl-homocysteine ⇌ Adenine + S-Ribosylhomocysteine in the cytosol. S-Adenosyl-L-homocysteine homocysteinylribohydrolase (EC 3.2.2.9), encoded by 1408443_._3_._peg_._1477 and 1408443_._3_._peg_._1477.
- Acetyl-CoA + L-Homoserine → CoA + O-Acetyl-L-homoserine in the cytosol. Acetyl-CoA:L-homoserine O-acetyltransferase (EC 2.3.1.31), encoded by 1408443_._3_._peg_._1936.
- H2S2O3 + O-Acetyl-L-homoserine + trdrd → Acetate + H+ + Sulfite + Homocysteine + trdox in the cytosol. O-acetyl-L-homoserine acetate-lyase (L-homocysteine forming), encoded by 1408443_._3_._peg_._1856.
- L-Cysteine + O-Acetyl-L-homoserine ⇌ Acetate + H+ + Cystathionine in the cytosol. O-Acetyl-L-homoserine succinate-lyase (adding cysteine) (EC 2.5.1.48), encoded by 1408443_._3_._peg_._1856.
- S-Adenosyl-L-methionine + Homocysteine ⇌ S-Adenosyl-homocysteine + L-Methionine + H+ in the cytosol. S-Adenosyl-L-methionine:L-homocysteine S-methyltransferase (EC 2.1.1.10), encoded by 1408443_._3_._peg_._1842.
- H2O + ATP + L-Methionine → Phosphate + PPi + S-Adenosyl-L-methionine + H+ in the cytosol. ATP:L-methionine S-adenosyltransferase (EC 2.5.1.6), encoded by 1408443_._3_._peg_._1599.
- L-Glutamate + 4-methylthio 2-oxobutyrate ⇌ 2-Oxoglutarate + L-Methionine in the cytosol. 2-keto-4-methylthiobutyrate transamination (EC 2.6.1.5, 2.6.1.57), encoded by 1408443_._3_._peg_._382.
- L-Methionine + Tetrahydrofolate → Homocysteine + 5-Methyltetrahydrofolate in the cytosol. 5-Methyltetrahydrofolate:L-homocysteine S-methyltransferase (EC 2.1.1.13), no gene assigned.
- H2S + O-Acetyl-L-homoserine → Acetate + Homocysteine in the cytosol. O-acetyl-L-homoserine:hydrogen sulfide S-(3-amino-3-carboxypropyl)transferase (EC 2.5.1.49, 4.2.99.10), encoded by 1408443_._3_._peg_._1856.
- NAD + 3-Mercaptolactate ⇌ NADH + H+ + Mercaptopyruvate in the cytosol. 3-Mercaptolactate:NAD+ oxidoreductase (EC 1.1.1.27), encoded by 1408443_._3_._peg_._1127 or 1408443_._3_._peg_._1473 or 1408443_._3_._peg_._1715 or 1408443_._3_._peg_._1866 or 1408443_._3_._peg_._711.
- Succinyl-CoA + L-Homoserine → CoA + O-Succinyl-L-homoserine in the cytosol. Succinyl-CoA:L-homoserine O-succinyltransferase (EC 2.3.1.46), encoded by 1408443_._3_._peg_._1844 or 1408443_._3_._peg_._708.
- H2O + O-Succinyl-L-homoserine → NH3 + Succinate + H+ + 2-Oxobutyrate in the cytosol. O-Succinyl-L-homoserine succinate-lyase (deaminating; 2-oxobutanoate-forming) (EC 2.5.1.48, 4.3.1.-), encoded by 1408443_._3_._peg_._1856.
- H2S + O-Acetyl-L-serine → Acetate + L-Cysteine in the cytosol. O3-acetyl-L-serine:hydrogen-sulfide 2-amino-2-carboxyethyltransferase (EC 2.5.1.47, 2.5.1.65), encoded by 1408443_._3_._peg_._709.
- H2O + L-Cysteine → NH3 + Pyruvate + H+ + H2S in the cytosol. L-Cysteine hydrogen-sulfide-lyase (deaminating; pyruvate-forming) (EC 4.1.99.1, 4.4.1.1, 4.4.1.28), encoded by 1408443_._3_._peg_._1514 or 1408443_._3_._peg_._1857.

Genes: 1408443_._3_._peg_._1477, 1408443_._3_._peg_._1842, 1408443_._3_._peg_._709, 1408443_._3_._peg_._1856, 1408443_._3_._peg_._1514, 1408443_._3_._peg_._1857, 1408443_._3_._peg_._1599, 1408443_._3_._peg_._1936, 1408443_._3_._peg_._1127, 1408443_._3_._peg_._1473, 1408443_._3_._peg_._1715, 1408443_._3_._peg_._1866, 1408443_._3_._peg_._711, 1408443_._3_._peg_._382, 1408443_._3_._peg_._1844, 1408443_._3_._peg_._708